A KEGG organism pathway
Organism: Phaeobacter porticola (Prokaryotes > Bacteria > Alphaproteobacteria > Phaeobacter) (part 2 of 2)
The steps and any description are KEGG's general ones. This genome's genes are matched to them by orthology.

## Further reactions
- (Z)-But-2-ene-1,2,3-tricarboxylate <=> (2S,3R)-3-Hydroxybutane-1,2,3-tricarboxylate. (2S,3R)-3-Hydroxybutane-1,2,3-tricarboxylate <=> (Z)-But-2-ene-1,2,3-tricarboxylate + H2O (R04425, EC 4.2.1.99). Catalysed by aconitate hydratase A / 2-methylisocitrate dehydratase: acnA.
- Nitric oxide <=> Nitrous oxide. 2 Nitric oxide + 2 Ferrocytochrome c + 2 H+ <=> Nitrous oxide + 2 Ferricytochrome c + H2O (R00294, EC 1.7.2.5). Catalysed by nitric oxide reductase subunit C: norC (PhaeoP97_03833); nitric oxide reductase subunit B: norB (PhaeoP97_03832).
- Nitrous oxide <=> Nitrogen. Nitrogen + 2 Ferricytochrome c + H2O <=> Nitrous oxide + 2 Ferrocytochrome c + 2 H+ (R02804, EC 1.7.2.4). Catalysed by nitrous-oxide reductase: nosZ (PhaeoP97_03839).
- Acetaldehyde <=> Acetate. Acetaldehyde + NAD+ + H2O <=> Acetate + NADH + H+ (R00710, EC 1.2.1.3). Catalysed by aldehyde dehydrogenase (NAD+): PhaeoP97_00070, PhaeoP97_01096, PhaeoP97_03188, PhaeoP97_03209, betB (PhaeoP97_03582), PhaeoP97_03711.
- Glycolate <=> Glyoxylate. Glycolate + NADP+ <=> Glyoxylate + NADPH + H+ (R00465, EC 1.1.1.79). Catalysed by glyoxylate/hydroxypyruvate reductase: PhaeoP97_02600.
- Glycolate <=> Glyoxylate. Glycolate + Oxygen <=> Glyoxylate + Hydrogen peroxide (R00475, EC 1.1.3.15). Catalysed by glycolate dehydrogenase FAD-linked subunit: glcD (PhaeoP97_00533); glycolate dehydrogenase FAD-binding subunit: glcE (PhaeoP97_00534); glycolate dehydrogenase iron-sulfur subunit: glcF (PhaeoP97_00535).
- Glycolate <=> Glyoxylate. Glycolate + Acceptor <=> Glyoxylate + Reduced acceptor (R00476, EC 1.1.99.14). Catalysed by glycolate dehydrogenase FAD-linked subunit: glcD; glycolate dehydrogenase FAD-binding subunit: glcE; glycolate dehydrogenase iron-sulfur subunit: glcF.
- Glycolate <=> Glyoxylate. Glycolate + NAD+ <=> Glyoxylate + NADH + H+ (R00717, EC 1.1.1.26). Catalysed by glyoxylate reductase: gyaR2.
- Fumarate + Acetoacetate <=> 4-Fumarylacetoacetate. Acetoacetate + Fumarate <=> 4-Fumarylacetoacetate + H2O (R01364, EC 3.7.1.2). Catalysed by fumarylacetoacetase: fah (PhaeoP97_00273).
- (S)-Malate <=> Glyoxylate. (S)-Malate + CoA <=> Acetyl-CoA + H2O + Glyoxylate (R00472, EC 2.3.3.9). Catalysed by malate synthase: glcB (PhaeoP97_00962).
- Pyruvate <=> Phosphoenolpyruvate. ATP + Pyruvate <=> ADP + Phosphoenolpyruvate (R00200, EC 2.7.1.40). Catalysed by pyruvate kinase: pykA (PhaeoP97_02498).
- Pyruvate <=> Acetyl-CoA. Pyruvate + CoA + NAD+ <=> Acetyl-CoA + CO2 + NADH + H+ (R00209, EC 1.2.1.104). Catalysed by pyruvate dehydrogenase E1 component subunit alpha: pdhA (PhaeoP97_01776); pyruvate dehydrogenase E1 component subunit beta: pdhB (PhaeoP97_01777); pyruvate dehydrogenase E1 component: PhaeoP97_01667; dihydrolipoyl dehydrogenase: lpdA2 (PhaeoP97_01760), lpd2 (PhaeoP97_03001), lpdA (PhaeoP97_04070); pyruvate dehydrogenase E2 component (dihydrolipoyllysine-residue acetyltransferase): pdhC (PhaeoP97_01778).
- Pyruvate + Succinate semialdehyde <=> 2,4-Dihydroxyhept-2-enedioate. Succinate semialdehyde + Pyruvate <=> 2,4-Dihydroxyhept-2-enedioate (R01647, EC 4.1.2.52). Catalysed by 4-hydroxy-2-oxoheptanedioate aldolase: hpcH_1 (PhaeoP97_00143), hpcH_2 (PhaeoP97_03875).
- Succinate semialdehyde <=> Succinate. Succinate semialdehyde + NAD+ + H2O <=> Succinate + NADH + H+ (R00713, EC 1.2.1.16). Catalysed by succinate-semialdehyde dehydrogenase / glutarate-semialdehyde dehydrogenase: gabD4_1, gabD, PhaeoP97_03817, gabD4_2, gabD4_3.
- Succinate semialdehyde <=> Succinate. Succinate semialdehyde + NADP+ + H2O <=> Succinate + NADPH + H+ (R00714, EC 1.2.1.16, 1.2.1.79). Catalysed by succinate-semialdehyde dehydrogenase / glutarate-semialdehyde dehydrogenase: gabD4_1, gabD, PhaeoP97_03817, gabD4_2, gabD4_3.
- (S)-3-Hydroxybutanoyl-CoA <=> Acetoacetyl-CoA. (S)-3-Hydroxybutanoyl-CoA + NADP+ <=> Acetoacetyl-CoA + NADPH + H+ (R01976, EC 1.1.1.157). Catalysed by 3-hydroxybutyryl-CoA dehydrogenase: PhaeoP97_00349.
- L-Glutamate <=> L-Glutamine. 2 L-Glutamate + NADP+ <=> L-Glutamine + 2-Oxoglutarate + NADPH + H+ (R00114, EC 1.4.1.13). Catalysed by glutamate synthase (NADPH) large chain: gltB; glutamate synthase (NADPH) small chain: gltD.
- L-Glutamate <=> 2-Oxoglutarate. L-Glutamate + NAD+ + H2O <=> 2-Oxoglutarate + Ammonia + NADH + H+ (R00243, EC 1.4.1.3). Catalysed by glutamate dehydrogenase (NAD(P)+): gluD.
- 2-Oxoglutarate <=> Succinyl-CoA. 2-Oxoglutarate + CoA + NAD+ <=> Succinyl-CoA + CO2 + NADH + H+ (R08549, EC 1.2.1.105). Catalysed by 2-oxoglutarate dehydrogenase E1 component: sucA (PhaeoP97_02996); dihydrolipoyl dehydrogenase: lpdA2, lpd2, lpdA; 2-oxoglutarate dehydrogenase E2 component (dihydrolipoamide succinyltransferase): sucB (PhaeoP97_02997).
- 4-Aminobutanoate <=> Succinate semialdehyde. 4-Aminobutanoate + Pyruvate <=> Succinate semialdehyde + L-Alanine (R10178, EC 2.6.1.96). Catalysed by 4-aminobutyrate---pyruvate transaminase: PhaeoP97_00901, PhaeoP97_03853.
- L-Glutamate <=> L-Glutamyl-tRNA(Glu). tRNA(Glu) + L-Glutamate + ATP <=> L-Glutamyl-tRNA(Glu) + Diphosphate + AMP (R05578, EC 6.1.1.17). Catalysed by glutamyl-tRNA synthetase: gltX1 (PhaeoP97_01704), gltX2 (PhaeoP97_02587).
- (S)-4-Amino-5-oxopentanoate <=> 5-Aminolevulinate. 5-Aminolevulinate <=> (S)-4-Amino-5-oxopentanoate (R02272, EC 5.4.3.8). Catalysed by glutamate-1-semialdehyde 2,1-aminomutase: PhaeoP97_03858.
- 5-Aminolevulinate <=> Porphobilinogen. 2 5-Aminolevulinate <=> Porphobilinogen + 2 H2O (R00036, EC 4.2.1.24). Catalysed by porphobilinogen synthase: hemB (PhaeoP97_01487).
- Porphobilinogen <=> Hydroxymethylbilane. 4 Porphobilinogen + H2O <=> Hydroxymethylbilane + 4 Ammonia (R00084, EC 2.5.1.61). Catalysed by hydroxymethylbilane synthase: PhaeoP97_00511.
- Hydroxymethylbilane <=> Uroporphyrinogen III. Hydroxymethylbilane <=> Uroporphyrinogen III + H2O (R03165, EC 4.2.1.75). Catalysed by uroporphyrinogen-III synthase: PhaeoP97_03396.
- Uroporphyrinogen III <=> Precorrin 2. 2 S-Adenosyl-L-methionine + Uroporphyrinogen III <=> 2 S-Adenosyl-L-homocysteine + Precorrin 2 (R03194, EC 2.1.1.107). Catalysed by uroporphyrin-III C-methyltransferase: cobA1 (PhaeoP97_00774), cobA2 (PhaeoP97_02070).
- 3-Phospho-D-glycerate <=> 3-Phosphonooxypyruvate. 3-Phospho-D-glycerate + NAD+ <=> 3-Phosphonooxypyruvate + NADH + H+ (R01513, EC 1.1.1.95). Catalysed by D-3-phosphoglycerate dehydrogenase / 2-oxoglutarate reductase: serA (PhaeoP97_03520).
- D-Ribose 5-phosphate <=> 5-Phospho-alpha-D-ribose 1-diphosphate. ATP + D-Ribose 5-phosphate <=> AMP + 5-Phospho-alpha-D-ribose 1-diphosphate (R01049, EC 2.7.6.1). Catalysed by ribose-phosphate pyrophosphokinase: prs (PhaeoP97_02375).
- D-Lysine <=> 6-Amino-2-oxohexanoate. D-Lysine + 2-Oxo acid <=> 6-Amino-2-oxohexanoate + D-Amino acid (R02851, EC 2.6.1.21). Catalysed by D-alanine transaminase: dat (PhaeoP97_00461).
- L-Serine <=> O-Acetyl-L-serine. L-Serine + Acetyl-CoA <=> O-Acetyl-L-serine + CoA (R00586, EC 2.3.1.30). Catalysed by serine O-acetyltransferase: PhaeoP97_01781.
- Hydrogen sulfide + O-Acetyl-L-serine <=> Acetate + L-Cysteine. O-Acetyl-L-serine + Hydrogen sulfide <=> L-Cysteine + Acetate (R00897, EC 2.5.1.47). Catalysed by cysteine synthase: cysK (PhaeoP97_01392).
- L-Serine <=> 5,10-Methylenetetrahydromethanopterin. L-Serine + 5,6,7,8-Tetrahydromethanopterin <=> 5,10-Methylenetetrahydromethanopterin + Glycine + H2O (R09099, EC 2.1.2.1). Catalysed by glycine hydroxymethyltransferase: glyA, PhaeoP97_02329.
- 2-Phospho-D-glycerate <=> 3-Phospho-D-glycerate (R01518, EC 5.4.2.12). Catalysed by 2,3-bisphosphoglycerate-independent phosphoglycerate mutase: gpmI (PhaeoP97_03082).
- alpha-D-Glucose 6-phosphate <=> beta-D-Fructose 6-phosphate (R02740, EC 5.3.1.9). Catalysed by glucose-6-phosphate isomerase: pgi.
- Homogentisate <=> 4-Maleylacetoacetate. Homogentisate + Oxygen <=> 4-Maleylacetoacetate (R02519, EC 1.13.11.5). Catalysed by homogentisate 1,2-dioxygenase: hmgA (PhaeoP97_00274).
- 4-Maleylacetoacetate <=> 4-Fumarylacetoacetate (R03181, EC 5.2.1.2). Catalysed by maleylacetoacetate isomerase: PhaeoP97_00268.
- 3-Fumarylpyruvate <=> Fumarate + Pyruvate. 3-Fumarylpyruvate + H2O <=> Fumarate + Pyruvate (R01085, EC 3.7.1.20). Catalysed by fumarylpyruvate hydrolase: PhaeoP97_00062.
- Phenol <=> Catechol. Phenol + Oxygen + NADPH + H+ <=> Catechol + NADP+ + H2O (R00815, EC 1.14.13.7). Catalysed by phenol 2-monooxygenase (NADPH): PhaeoP97_03895.
- 3,4-Dihydroxybenzoate <=> 3-Carboxy-cis,cis-muconate. 3,4-Dihydroxybenzoate + Oxygen <=> 3-Carboxy-cis,cis-muconate (R01631, EC 1.13.11.3). Catalysed by protocatechuate 3,4-dioxygenase, alpha subunit: pcaG (PhaeoP97_00197); protocatechuate 3,4-dioxygenase, beta subunit: pcaH (PhaeoP97_00198).
- Formate <=> CO2. Formate + NAD+ <=> H+ + CO2 + NADH (R00519, EC 1.17.1.9). Catalysed by formate dehydrogenase major subunit: PhaeoP97_00746, fdhF (PhaeoP97_02416); formate dehydrogenase iron-sulfur subunit: fdhB (PhaeoP97_00747); formate dehydrogenase subunit gamma: PhaeoP97_00748; formate dehydrogenase beta subunit: nuoEF (PhaeoP97_02417).
- 4-Hydroxybenzoate <=> 3,4-Dihydroxybenzoate. 4-Hydroxybenzoate + Oxygen + NADPH + H+ <=> 3,4-Dihydroxybenzoate + NADP+ + H2O (R01298, EC 1.14.13.2). Catalysed by p-hydroxybenzoate 3-monooxygenase: pobA (PhaeoP97_03078).
- 4-Hydroxybenzoate <=> 4-Hydroxybenzoyl-CoA. 4-Hydroxybenzoyl-CoA + H2O <=> 4-Hydroxybenzoate + CoA (R01301, EC 3.1.2.23). Catalysed by 4-hydroxybenzoyl-CoA thioesterase: PhaeoP97_00058.
- S-(Hydroxymethyl)glutathione <=> S-Formylglutathione. S-(Hydroxymethyl)glutathione + NAD+ <=> S-Formylglutathione + NADH + H+ (R06983, EC 1.1.1.284). Catalysed by S-(hydroxymethyl)glutathione dehydrogenase / alcohol dehydrogenase: frmA (PhaeoP97_00193).
- S-Formylglutathione <=> Formate. S-Formylglutathione + H2O <=> Formate + Glutathione (R00527, EC 3.1.2.12). Catalysed by S-formylglutathione hydrolase: fghA (PhaeoP97_00123).
- N-Methyl-L-glutamate <=> Formaldehyde. N-Methyl-L-glutamate + Acceptor + H2O <=> L-Glutamate + Formaldehyde + Reduced acceptor (R00609, EC 1.5.99.5). Catalysed by methylglutamate dehydrogenase subunit A: soxB1 (PhaeoP97_00839), soxB3_2 (PhaeoP97_03697); methylglutamate dehydrogenase subunit B: soxD1 (PhaeoP97_00840), soxD (PhaeoP97_03698); methylglutamate dehydrogenase subunit C: soxA1 (PhaeoP97_00841), soxA (PhaeoP97_03699); methylglutamate dehydrogenase subunit D: PhaeoP97_00842, PhaeoP97_03700.
- 3-Cresol <=> 2,3-Dihydroxytoluene. 3-Cresol + Oxygen + NADPH + H+ <=> 2,3-Dihydroxytoluene + NADP+ + H2O (R03566, EC 1.14.13.7). Catalysed by phenol 2-monooxygenase (NADPH): PhaeoP97_03895.
- L-Aspartate 4-semialdehyde <=> (2S,4S)-4-Hydroxy-2,3,4,5-tetrahydrodipicolinate. L-Aspartate 4-semialdehyde + Pyruvate <=> (2S,4S)-4-Hydroxy-2,3,4,5-tetrahydrodipicolinate + H2O (R10147, EC 4.3.3.7). Catalysed by 4-hydroxy-tetrahydrodipicolinate synthase: dapA (PhaeoP97_00612), PhaeoP97_03806.
- 5-Hydroxyectoine <=> (2S,3S)-2-Acetamido-3-hydroxy-4-aminobutyrate. 5-Hydroxyectoine + H2O <=> (2S,3S)-2-Acetamido-3-hydroxy-4-aminobutyrate (R13638, EC 3.5.4.44). Catalysed by ectoine hydrolase: PhaeoP97_02538.
- 2-Oxohept-3-enedioate <=> 2,4-Dihydroxyhept-2-enedioate. 2-Oxohept-3-enedioate + H2O <=> 2,4-Dihydroxyhept-2-enedioate (R04132, EC 4.2.1.-). Catalysed by 2-oxo-hept-3-ene-1,7-dioate hydratase: hpcG (PhaeoP97_03876).
- Pimeloyl-CoA <=> 6-Carboxyhex-2-enoyl-CoA. Pimeloyl-CoA + NAD+ <=> 6-Carboxyhex-2-enoyl-CoA + NADH + H+ (R05311, EC 1.3.1.62). Catalysed by pimeloyl-CoA dehydrogenase large subunit: PhaeoP97_02943.
- 3-Hydroxypimeloyl-CoA <=> 3-Oxopimeloyl-CoA. 3-Hydroxypimeloyl-CoA + NAD+ <=> 3-Oxopimeloyl-CoA + NADH + H+ (R05305, EC 1.1.1.35). Catalysed by 3-hydroxyacyl-CoA dehydrogenase / enoyl-CoA hydratase / 3-hydroxybutyryl-CoA epimerase: fadJ; 3-hydroxyacyl-CoA dehydrogenase: PhaeoP97_02945.
- 3-Oxopimeloyl-CoA <=> Glutaryl-CoA. 3-Oxopimeloyl-CoA + CoA <=> Glutaryl-CoA + Acetyl-CoA (R05586, EC 2.3.1.16). Catalysed by acetyl-CoA acyltransferase: fadA1.
- Xanthine <=> Urate. Xanthine + NAD+ + H2O <=> Urate + NADH + H+ (R02103, EC 1.17.1.4). Catalysed by xanthine dehydrogenase small subunit: xdhA (PhaeoP97_00693); xanthine dehydrogenase large subunit: xdhB (PhaeoP97_00692).
- 5-Hydroxyisourate <=> 5-Hydroxy-2-oxo-4-ureido-2,5-dihydro-1H-imidazole-5-carboxylate. 5-Hydroxyisourate + H2O <=> 5-Hydroxy-2-oxo-4-ureido-2,5-dihydro-1H-imidazole-5-carboxylate (R06601, EC 3.5.2.17). Catalysed by 5-hydroxyisourate hydrolase: PhaeoP97_02806.
- (S)-Allantoin <=> Allantoate. (S)-Allantoin + H2O <=> Allantoate (R02425, EC 3.5.2.5). Catalysed by allantoinase: PhaeoP97_02805.
- Urea <=> HCO3- + Ammonia. Urea + 2 H2O <=> HCO3- + 2 Ammonia (R13420, EC 3.5.1.5). Catalysed by urease subunit alpha: ureC (PhaeoP97_03285); urease subunit beta: ureB (PhaeoP97_03284); urease subunit gamma: ureA (PhaeoP97_03282).
- Ammonia <=> L-Glutamine. ATP + L-Glutamate + Ammonia <=> ADP + Orthophosphate + L-Glutamine (R00253, EC 6.3.1.2). Catalysed by glutamine synthetase: puuA1 (PhaeoP97_01147), puuA2 (PhaeoP97_01149), glnA (PhaeoP97_01908), PhaeoP97_02664, PhaeoP97_02798.
- (S)-Ureidoglycine <=> (S)-Ureidoglycolate. (S)-Ureidoglycine + H2O <=> (S)-Ureidoglycolate + Ammonia (R05554, EC 3.5.3.26). Catalysed by (S)-ureidoglycine aminohydrolase: PhaeoP97_02800.
- Acrylic acid <=> Acrylamide. Acrylic acid + Ammonia <=> Acrylamide + H2O (R05551, EC 3.5.1.4). Catalysed by amidase: PhaeoP97_01186, PhaeoP97_02027, PhaeoP97_03849.
- Acrylamide <=> Acrylonitrile. Acrylamide <=> Acrylonitrile + H2O (R05379, EC 4.2.1.84). Catalysed by nitrile hydratase subunit alpha: nthA (PhaeoP97_02256); nitrile hydratase subunit beta: nthB (PhaeoP97_02255).
- 3'-Phosphoadenylyl sulfate <=> Adenylyl sulfate. 3'-Phosphoadenylyl sulfate + H2O <=> Adenylyl sulfate + Orthophosphate (R00508, EC 3.1.3.7). Catalysed by 3'(2'), 5'-bisphosphate nucleotidase: cysQ (PhaeoP97_03499).
- Sulfite <=> Sulfate. Sulfite + Quinone + H2O <=> Sulfate + Hydroquinone (R11487, EC 1.8.5.6). Catalysed by sulfite dehydrogenase (quinone) subunit SoeA: PhaeoP97_00618; sulfite dehydrogenase (quinone) subunit SoeB: PhaeoP97_00616; sulfite dehydrogenase (quinone) subunit SoeC: PhaeoP97_00615.
- O-Succinyl-L-homoserine + Hydrogen sulfide <=> L-Homocysteine + Succinate (R01288, EC 2.5.1.-). Catalysed by O-succinylhomoserine sulfhydrylase: metZ (PhaeoP97_02224).
- Methanethiol <=> Hydrogen sulfide. Methanethiol + Oxygen + H2O <=> Hydrogen sulfide + Formaldehyde + Hydrogen peroxide (R01851, EC 1.8.3.4). Catalysed by methanethiol oxidase: PhaeoP97_02476.
- Anthranilate <=> Anthraniloyl-CoA. ATP + Anthranilate + CoA <=> AMP + Diphosphate + Anthraniloyl-CoA (R00982, EC 6.2.1.32). Catalysed by 2-aminobenzoate-CoA ligase: PhaeoP97_02213.
- Anthraniloyl-CoA <=> 2-Amino-5-oxocyclohex-1-enecarbonyl-CoA. Anthraniloyl-CoA + Oxygen + 2 NADH + 2 H+ <=> 2-Amino-5-oxocyclohex-1-enecarbonyl-CoA + H2O + 2 NAD+ (R03998, EC 1.14.13.40). Catalysed by anthraniloyl-CoA monooxygenase: PhaeoP97_02218.
- Anthraniloyl-CoA <=> 2-Amino-5-oxocyclohex-1-enecarbonyl-CoA. Anthraniloyl-CoA + Oxygen + 2 NADPH + 2 H+ <=> 2-Amino-5-oxocyclohex-1-enecarbonyl-CoA + H2O + 2 NADP+ (R03999, EC 1.14.13.40). Catalysed by anthraniloyl-CoA monooxygenase: PhaeoP97_02218.
- Thiosulfate <=> Sulfite. Thiosulfate + Cyanide ion <=> Sulfite + Thiocyanate (R01931, EC 2.8.1.1). Catalysed by thiosulfate/3-mercaptopyruvate sulfurtransferase: PhaeoP97_00563.
- D-Glucose 1-phosphate <=> UDP-glucose. UTP + D-Glucose 1-phosphate <=> Diphosphate + UDP-glucose (R00289, EC 2.7.7.9). Catalysed by UTP--glucose-1-phosphate uridylyltransferase: celA (PhaeoP97_03501).
- UDP-glucose <=> UDP-glucuronate. UDP-glucose + H2O + 2 NAD+ <=> UDP-glucuronate + 2 NADH + 2 H+ (R00286, EC 1.1.1.22). Catalysed by UDPglucose 6-dehydrogenase: ugd (PhaeoP97_03991).
- O-Phospho-L-serine <=> L-Serine. O-Phospho-L-serine + H2O <=> L-Serine + Orthophosphate (R00582, EC 3.1.3.3). Catalysed by phosphoserine phosphatase: serB (PhaeoP97_03523).
- Ethanol <=> Acetaldehyde. Ethanol + NAD+ <=> Acetaldehyde + NADH + H+ (R00754, EC 1.1.1.1). Catalysed by S-(hydroxymethyl)glutathione dehydrogenase / alcohol dehydrogenase: frmA.
- D-Fructose 1-phosphate <=> Glycerone phosphate. D-Fructose 1-phosphate <=> Glycerone phosphate + D-Glyceraldehyde (R02568, EC 4.1.2.13). Catalysed by fructose-bisphosphate aldolase, class I: fda; fructose-bisphosphate aldolase, class II: PhaeoP97_02470.
- alpha-D-Glucose <=> beta-D-Glucose (R01602, EC 5.1.3.3). Catalysed by aldose 1-epimerase: PhaeoP97_03593.
- beta-D-Glucose <=> beta-D-Glucose 6-phosphate. ATP + beta-D-Glucose <=> ADP + beta-D-Glucose 6-phosphate (R01600, EC 2.7.1.2). Catalysed by glucokinase: glk (PhaeoP97_02814).
- alpha-D-Glucose <=> alpha-D-Glucose 6-phosphate. ATP + alpha-D-Glucose <=> ADP + alpha-D-Glucose 6-phosphate (R01786, EC 2.7.1.2). Catalysed by glucokinase: glk.
- D-Glucose 1-phosphate <=> alpha-D-Glucose 6-phosphate (R00959, EC 5.4.2.2). Catalysed by phosphomannomutase / phosphoglucomutase: algC (PhaeoP97_02305).
- Butanal <=> Butanoyl-CoA. Butanal + CoA + NAD+ <=> Butanoyl-CoA + NADH + H+ (R01172, EC 1.2.1.10). Catalysed by acetaldehyde dehydrogenase: bphJ.
- myo-Inositol <=> 2,4,6/3,5-Pentahydroxycyclohexanone. myo-Inositol + NAD+ <=> 2,4,6/3,5-Pentahydroxycyclohexanone + NADH + H+ (R01183, EC 1.1.1.18). Catalysed by myo-inositol 2-dehydrogenase / D-chiro-inositol 1-dehydrogenase: idhA (PhaeoP97_02471).
- 2,4,6/3,5-Pentahydroxycyclohexanone <=> 3D-3,5/4-Trihydroxycyclohexane-1,2-dione. 2,4,6/3,5-Pentahydroxycyclohexanone <=> 3D-3,5/4-Trihydroxycyclohexane-1,2-dione + H2O (R02782, EC 4.2.1.44). Catalysed by inosose dehydratase: PhaeoP97_02465.
- 3D-3,5/4-Trihydroxycyclohexane-1,2-dione <=> 5-Deoxy-D-glucuronate. 3D-3,5/4-Trihydroxycyclohexane-1,2-dione + H2O <=> 5-Deoxy-D-glucuronate (R08603, EC 3.7.1.22). Catalysed by 3D-(3,5/4)-trihydroxycyclohexane-1,2-dione acylhydrolase (decyclizing): iolD (PhaeoP97_02467).
- 5-Deoxy-D-glucuronate <=> 2-Deoxy-5-keto-D-gluconic acid (R08503, EC 5.3.1.30). Catalysed by 5-deoxy-glucuronate isomerase: PhaeoP97_02469.
- 2-Deoxy-5-keto-D-gluconic acid <=> 2-Deoxy-5-keto-D-gluconic acid 6-phosphate. 2-Deoxy-5-keto-D-gluconic acid + ATP <=> 2-Deoxy-5-keto-D-gluconic acid 6-phosphate + ADP (R05661, EC 2.7.1.92). Catalysed by 5-dehydro-2-deoxygluconokinase: PhaeoP97_02468.
- Pyridoxamine <=> Pyridoxal. Pyridoxamine + H2O + Oxygen <=> Pyridoxal + Ammonia + Hydrogen peroxide (R01710, EC 1.4.3.5). Catalysed by pyridoxamine 5'-phosphate oxidase: pdxH (PhaeoP97_01687).
- Pyridoxine <=> Pyridoxal. Pyridoxine + Oxygen <=> Pyridoxal + Hydrogen peroxide (R01711, EC 1.4.3.5). Catalysed by pyridoxamine 5'-phosphate oxidase: pdxH.
- O-Phospho-L-homoserine <=> L-Threonine. O-Phospho-L-homoserine + H2O <=> L-Threonine + Orthophosphate (R01466, EC 4.2.3.1). Catalysed by threonine synthase: thrC (PhaeoP97_02724).
- L-Threonine <=> Glycine. L-Threonine <=> Glycine + Acetaldehyde (R00751, EC 4.1.2.48). Catalysed by threonine aldolase: ltaE (PhaeoP97_02371).
- L-Homoserine <=> L-Aspartate 4-semialdehyde. L-Homoserine + NAD+ <=> L-Aspartate 4-semialdehyde + NADH + H+ (R01773, EC 1.1.1.3). Catalysed by homoserine dehydrogenase: hom (PhaeoP97_00829).
- L-Homoserine <=> L-Aspartate 4-semialdehyde. L-Homoserine + NADP+ <=> L-Aspartate 4-semialdehyde + NADPH + H+ (R01775, EC 1.1.1.3). Catalysed by homoserine dehydrogenase: hom.
- L-Homoserine <=> O-Succinyl-L-homoserine. Succinyl-CoA + L-Homoserine <=> CoA + O-Succinyl-L-homoserine (R01777, EC 2.3.1.46). Catalysed by homoserine O-succinyltransferase/O-acetyltransferase: metA (PhaeoP97_01455).
- N-Succinyl-LL-2,6-diaminoheptanedioate <=> LL-2,6-Diaminoheptanedioate. N-Succinyl-LL-2,6-diaminoheptanedioate + H2O <=> Succinate + LL-2,6-Diaminoheptanedioate (R02734, EC 3.5.1.18). Catalysed by succinyl-diaminopimelate desuccinylase: dapE (PhaeoP97_03548).
- LL-2,6-Diaminoheptanedioate <=> meso-2,6-Diaminoheptanedioate (R02735, EC 5.1.1.7). Catalysed by diaminopimelate epimerase: dapF (PhaeoP97_03294).
- meso-2,6-Diaminoheptanedioate <=> L-Lysine. meso-2,6-Diaminoheptanedioate <=> L-Lysine + CO2 (R00451, EC 4.1.1.20). Catalysed by diaminopimelate decarboxylase: PhaeoP97_01368, lysA (PhaeoP97_03009).
- L-Fuculose 1-phosphate <=> (S)-Lactaldehyde + Glycerone phosphate. L-Fuculose 1-phosphate <=> Glycerone phosphate + (S)-Lactaldehyde (R02262, EC 4.1.2.17). Catalysed by L-fuculose-phosphate aldolase: PhaeoP97_01633.
- 2-Carboxy-2,5-dihydro-5-oxofuran-2-acetate <=> 3-Carboxy-cis,cis-muconate (R03307, EC 5.5.1.2). Catalysed by 3-carboxy-cis,cis-muconate cycloisomerase: PhaeoP97_02900.
- 2-Carboxy-2,5-dihydro-5-oxofuran-2-acetate <=> 2-Oxo-2,3-dihydrofuran-5-acetate. 2-Carboxy-2,5-dihydro-5-oxofuran-2-acetate <=> 2-Oxo-2,3-dihydrofuran-5-acetate + CO2 (R03470, EC 4.1.1.44). Catalysed by 4-carboxymuconolactone decarboxylase: pcaC (PhaeoP97_00199), PhaeoP97_00978, PhaeoP97_01021, PhaeoP97_01845.
- D-Allose 6-phosphate <=> D-Allulose 6-phosphate (R09030, EC 5.3.1.6). Catalysed by ribose 5-phosphate isomerase B: rpiB.
- 3-Hydroxy-3-(4-methylpent-3-en-1-yl)glutaryl-CoA <=> 7-Methyl-3-oxo-6-octenoyl-CoA. 3-Hydroxy-3-(4-methylpent-3-en-1-yl)glutaryl-CoA <=> 7-Methyl-3-oxo-6-octenoyl-CoA + Acetate (R08090, EC 4.1.3.4). Catalysed by hydroxymethylglutaryl-CoA lyase: PhaeoP97_01005.
- 7-Methyl-3-oxo-6-octenoyl-CoA <=> 5-Methylhex-4-enoyl-CoA + Acetyl-CoA. 7-Methyl-3-oxo-6-octenoyl-CoA + CoA <=> 5-Methylhex-4-enoyl-CoA + Acetyl-CoA (R08091, EC 2.3.1.16). Catalysed by acetyl-CoA acyltransferase: fadA1.
- (2E)-5-Methylhexa-2,4-dienoyl-CoA <=> 3-Hydroxy-5-methylhex-4-enoyl-CoA. (2E)-5-Methylhexa-2,4-dienoyl-CoA + H2O <=> 3-Hydroxy-5-methylhex-4-enoyl-CoA (R08093, EC 4.2.1.17). Catalysed by 3-hydroxyacyl-CoA dehydrogenase / enoyl-CoA hydratase / 3-hydroxybutyryl-CoA epimerase: fadJ.
- 3-Hydroxy-5-methylhex-4-enoyl-CoA <=> 5-Methyl-3-oxo-4-hexenoyl-CoA. 3-Hydroxy-5-methylhex-4-enoyl-CoA + NAD+ <=> 5-Methyl-3-oxo-4-hexenoyl-CoA + NADH + H+ (R08094, EC 1.1.1.35). Catalysed by 3-hydroxyacyl-CoA dehydrogenase / enoyl-CoA hydratase / 3-hydroxybutyryl-CoA epimerase: fadJ.
- 5-Methyl-3-oxo-4-hexenoyl-CoA <=> 3-Methylcrotonyl-CoA. 5-Methyl-3-oxo-4-hexenoyl-CoA + CoA <=> 3-Methylcrotonyl-CoA + Acetyl-CoA (R08095, EC 2.3.1.16). Catalysed by acetyl-CoA acyltransferase: fadA1.
- O-Phospho-L-serine <=> 3-Phosphonooxypyruvate. O-Phospho-L-serine + 2-Oxoglutarate <=> 3-Phosphonooxypyruvate + L-Glutamate (R04173, EC 2.6.1.52). Catalysed by phosphoserine aminotransferase: serC (PhaeoP97_03521).
- 2,3,4,5-Tetrahydrodipicolinate <=> (2S,4S)-4-Hydroxy-2,3,4,5-tetrahydrodipicolinate. 2,3,4,5-Tetrahydrodipicolinate + NAD+ + H2O <=> (2S,4S)-4-Hydroxy-2,3,4,5-tetrahydrodipicolinate + NADH + H+ (R04198, EC 1.17.1.8). Catalysed by 4-hydroxy-tetrahydrodipicolinate reductase: dapB (PhaeoP97_03198).
- 2,3,4,5-Tetrahydrodipicolinate <=> (2S,4S)-4-Hydroxy-2,3,4,5-tetrahydrodipicolinate. 2,3,4,5-Tetrahydrodipicolinate + NADP+ + H2O <=> (2S,4S)-4-Hydroxy-2,3,4,5-tetrahydrodipicolinate + NADPH + H+ (R04199, EC 1.17.1.8). Catalysed by 4-hydroxy-tetrahydrodipicolinate reductase: dapB.
- 2,3,4,5-Tetrahydrodipicolinate <=> N-Succinyl-2-L-amino-6-oxoheptanedioate. Succinyl-CoA + 2,3,4,5-Tetrahydrodipicolinate + H2O <=> CoA + N-Succinyl-2-L-amino-6-oxoheptanedioate (R04365, EC 2.3.1.117). Catalysed by 2,3,4,5-tetrahydropyridine-2,6-dicarboxylate N-succinyltransferase: dapD (PhaeoP97_03537).
- N-Succinyl-LL-2,6-diaminoheptanedioate <=> N-Succinyl-2-L-amino-6-oxoheptanedioate. N-Succinyl-LL-2,6-diaminoheptanedioate + 2-Oxoglutarate <=> N-Succinyl-2-L-amino-6-oxoheptanedioate + L-Glutamate (R04475, EC 2.6.1.17). Catalysed by acetylornithine/N-succinyldiaminopimelate aminotransferase: argD (PhaeoP97_02294).
- Chloroacetaldehyde <=> Chloroacetic acid. Chloroacetaldehyde + NAD+ + H2O <=> Chloroacetic acid + NADH + H+ (R05286, EC 1.2.1.3). Catalysed by aldehyde dehydrogenase (NAD+): PhaeoP97_00070, PhaeoP97_01096, PhaeoP97_03188, PhaeoP97_03209, betB, PhaeoP97_03711.
- Chloroacetic acid <=> Glycolate. Chloroacetic acid + H2O <=> Glycolate + Hydrochloric acid (R05287, EC 3.8.1.2). Catalysed by 2-haloacid dehalogenase: PhaeoP97_02894.
- trans-3-Chloro-2-propene-1-ol <=> trans-3-Chloroallyl aldehyde. trans-3-Chloro-2-propene-1-ol + NAD+ <=> trans-3-Chloroallyl aldehyde + NADH + H+ (R05233, EC 1.1.1.1). Catalysed by S-(hydroxymethyl)glutathione dehydrogenase / alcohol dehydrogenase: frmA.
- trans-3-Chloroallyl aldehyde <=> trans-3-Chloroacrylic acid. trans-3-Chloroallyl aldehyde + H2O <=> trans-3-Chloroacrylic acid + 2 H+ (R05237, EC 1.2.1.3). Catalysed by aldehyde dehydrogenase (NAD+): PhaeoP97_00070, PhaeoP97_01096, PhaeoP97_03188, PhaeoP97_03209, betB, PhaeoP97_03711.
- cis-3-Chloro-2-propene-1-ol <=> cis-3-Chloroallyl aldehyde. cis-3-Chloro-2-propene-1-ol + NAD+ <=> cis-3-Chloroallyl aldehyde + NADH + H+ (R05234, EC 1.1.1.1). Catalysed by S-(hydroxymethyl)glutathione dehydrogenase / alcohol dehydrogenase: frmA.
- cis-3-Chloroallyl aldehyde <=> cis-3-Chloroacrylic acid. cis-3-Chloroallyl aldehyde + H2O <=> cis-3-Chloroacrylic acid + 2 H+ (R05238, EC 1.2.1.3). Catalysed by aldehyde dehydrogenase (NAD+): PhaeoP97_00070, PhaeoP97_01096, PhaeoP97_03188, PhaeoP97_03209, betB, PhaeoP97_03711.
- 2,4-Dichlorophenoxyacetate <=> 2,4-Dichlorophenol. 2,4-Dichlorophenoxyacetate + 2-Oxoglutarate + Oxygen <=> 2,4-Dichlorophenol + Glyoxylate + Succinate + CO2 (R05419, EC 1.14.11.-). Catalysed by 2,4-dichlorophenoxyacetate dioxygenase: PhaeoP97_00028.
- Benzoylacetyl-CoA <=> Benzoyl-CoA. Benzoylacetyl-CoA + CoA <=> Benzoyl-CoA + Acetyl-CoA (R05506, EC 2.3.1.16). Catalysed by acetyl-CoA acyltransferase: fadA1.
- 3-(3-Hydroxyphenyl)propanoic acid <=> 3-(2,3-Dihydroxyphenyl)propanoate. 3-(3-Hydroxyphenyl)propanoic acid + Oxygen + NADH + H+ <=> 3-(2,3-Dihydroxyphenyl)propanoate + H2O + NAD+ (R06786, EC 1.14.13.127). Catalysed by 3-(3-hydroxy-phenyl)propionate hydroxylase: mhpA.
- Phenylpropanoate <=> cis-3-(Carboxy-ethyl)-3,5-cyclo-hexadiene-1,2-diol. Phenylpropanoate + Oxygen + NADH + H+ <=> cis-3-(Carboxy-ethyl)-3,5-cyclo-hexadiene-1,2-diol + NAD+ (R06782, EC 1.14.12.19). Catalysed by 3-phenylpropionate/trans-cinnamate dioxygenase ferredoxin reductase component: thcD.
- 4-Chlorophenoxyacetate <=> 4-Chlorophenol. 4-Chlorophenoxyacetate + 2-Oxoglutarate + Oxygen <=> 4-Chlorophenol + Glyoxylate + Succinate + CO2 (R05493, EC 1.14.11.-). Catalysed by 2,4-dichlorophenoxyacetate dioxygenase: PhaeoP97_00028.
- 1-Hydroxymethylnaphthalene <=> 1-Naphthaldehyde. 1-Hydroxymethylnaphthalene + NAD+ <=> 1-Naphthaldehyde + NADH + H+ (R06917, EC 1.1.1.1). Catalysed by S-(hydroxymethyl)glutathione dehydrogenase / alcohol dehydrogenase: frmA.
- (2-Naphthyl)methanol <=> 2-Naphthaldehyde. (2-Naphthyl)methanol + NAD+ <=> 2-Naphthaldehyde + NADH + H+ (R06927, EC 1.1.1.1). Catalysed by S-(hydroxymethyl)glutathione dehydrogenase / alcohol dehydrogenase: frmA.
- Phenylacetonitrile <=> 2-Phenylacetamide. Phenylacetonitrile + H2O <=> 2-Phenylacetamide (R07854, EC 4.2.1.84). Catalysed by nitrile hydratase subunit alpha: nthA; nitrile hydratase subunit beta: nthB.
- 2-Phenylacetamide <=> Phenylacetic acid. 2-Phenylacetamide + H2O <=> Phenylacetic acid + Ammonia (R02540, EC 3.5.1.4). Catalysed by amidase: PhaeoP97_01186, PhaeoP97_02027, PhaeoP97_03849.
- Bromoxynil <=> 3,5-Dibromo-4-hydroxybenzamide. Bromoxynil + H2O <=> 3,5-Dibromo-4-hydroxybenzamide (R07780, EC 4.2.1.84). Catalysed by nitrile hydratase subunit alpha: nthA; nitrile hydratase subunit beta: nthB.
- Benzonitrile <=> Benzamide. Benzonitrile + H2O <=> Benzamide (R05596, EC 4.2.1.84). Catalysed by nitrile hydratase subunit alpha: nthA; nitrile hydratase subunit beta: nthB.
- Benzamide <=> Benzoate. Benzamide + H2O <=> Benzoate + Ammonia (R05590, EC 3.5.1.4). Catalysed by amidase: PhaeoP97_01186, PhaeoP97_02027, PhaeoP97_03849.
- L-Fucono-1,5-lactone <=> L-Fuconate. L-Fucono-1,5-lactone + H2O <=> L-Fuconate (R10689, EC 3.1.1.120). Catalysed by L-fucono-1,5-lactonase: PhaeoP97_01296.
- 1D-chiro-Inositol <=> 1-Keto-D-chiro-inositol. 1D-chiro-Inositol + NAD+ <=> 1-Keto-D-chiro-inositol + NADH + H+ (R09951, EC 1.1.1.369). Catalysed by myo-inositol 2-dehydrogenase / D-chiro-inositol 1-dehydrogenase: idhA.
- Methanesulfonic acid <=> Sulfite. Methanesulfonic acid + Reduced FMN + Oxygen <=> FMN + Sulfite + H2O + Formaldehyde (R10206, EC 1.14.14.34, 1.14.14.5). Catalysed by alkanesulfonate monooxygenase: PhaeoP97_01377.
- 3,24-Dioxocholest-4-en-26-oyl-CoA <=> 3-Oxochol-4-en-24-oyl-CoA. 3,24-Dioxocholest-4-en-26-oyl-CoA + CoA <=> 3-Oxochol-4-en-24-oyl-CoA + Propanoyl-CoA (R13467, EC 2.3.1.16). Catalysed by acetyl-CoA acyltransferase: fadA1.
- 3,22-Dioxochol-4-en-24-oyl-CoA <=> 3-Oxopregnene-20-carboxyl-CoA. 3,22-Dioxochol-4-en-24-oyl-CoA + CoA <=> 3-Oxopregnene-20-carboxyl-CoA + Acetyl-CoA (R13471, EC 2.3.1.16). Catalysed by acetyl-CoA acyltransferase: fadA1.
- 3-[(3aS,4S,5R,7aS)-5-Hydroxy-7a-methyl-1-oxooctahydro-1H-inden-4-yl]-3-oxopropanoyl-CoA <=> (3aS,4S,5R,7aS)-5-Hydroxy-7a-methyl-1-oxooctahydro-1H-indene-4-carboxyl-CoA + Acetyl-CoA. 3-[(3aS,4S,5R,7aS)-5-Hydroxy-7a-methyl-1-oxooctahydro-1H-inden-4-yl]-3-oxopropanoyl-CoA + CoA <=> (3aS,4S,5R,7aS)-5-Hydroxy-7a-methyl-1-oxooctahydro-1H-indene-4-carboxyl-CoA + Acetyl-CoA (R13479, EC 2.3.1.16). Catalysed by acetyl-CoA acyltransferase: fadA1.
- 9-Carboxy-6-methyl-3,7-dioxononanoyl-CoA <=> 7-Carboxy-4-methyl-5-oxoheptanoyl-CoA. 9-Carboxy-6-methyl-3,7-dioxononanoyl-CoA + CoA <=> 7-Carboxy-4-methyl-5-oxoheptanoyl-CoA + Acetyl-CoA (R13483, EC 2.3.1.16). Catalysed by acetyl-CoA acyltransferase: fadA1.

## Other genes on the map
- PhaeoP97_00514: alpha-methylacyl-CoA racemase [K01796; EC 5.1.99.4]
- PhaeoP97_02237: ferredoxin [K04755]
- PhaeoP97_00196: hypothetical protein [K27848; EC 2.3.1.318]

Name of this pathway: Microbial metabolism in diverse environments - Phaeobacter porticola
KEGG pathway php01120

## Modules complete in this genome
- Pentose phosphate pathway, non-oxidative phase, fructose-6P => ribose-5P (M00007)
- Entner-Doudoroff pathway, glucose-6P => glyceraldehyde-3P + pyruvate (M00008)
- Ethylmalonyl pathway (M00373)
- Sulfur oxidation, SOX system, thiosulfate => sulfate (M00595)
- Phosphate acetyltransferase-acetate kinase pathway, acetyl-CoA => acetate (M00579)
- CAM (Crassulacean acid metabolism), light (M00169)
